A KEGG organism pathway
Organism: Vigna unguiculata (cowpea) (Eukaryotes > Plants > Eudicots > Pea family) (part 1 of 14)
Derived from the reference map by orthology, which does not show that the pathway is active here.

Reaction sequence 1:
1) Acetyl-[acyl-carrier protein] + Malonyl-[acyl-carrier protein] <=> Acetoacetyl-[acp]. Acetyl-[acyl-carrier protein] + Malonyl-[acyl-carrier protein] <=> Acetoacetyl-[acp] + CO2 + Acyl-carrier protein (R04355, EC 2.3.1.179). Catalysed by 3-oxoacyl-[acyl-carrier-protein] synthase II: 114176177, FAB1 (114178380), KASI (114179345), 114191655.
2) Acetoacetyl-[acp] <=> (3R)-3-Hydroxybutanoyl-[acyl-carrier protein]. (3R)-3-Hydroxybutanoyl-[acyl-carrier protein] + NADP+ <=> Acetoacetyl-[acp] + NADPH + H+ (R04533, EC 1.1.1.100). Catalysed by 3-oxoacyl-[acyl-carrier protein] reductase: 114162829, 114179958, 114181982.
3) (3R)-3-Hydroxybutanoyl-[acyl-carrier protein] <=> But-2-enoyl-[acyl-carrier protein]. (3R)-3-Hydroxybutanoyl-[acyl-carrier protein] <=> But-2-enoyl-[acyl-carrier protein] + H2O (R04428, EC 4.2.1.59). Catalysed by 3-hydroxyacyl-[acyl-carrier-protein] dehydratase: 114176047, 114187662.
4) But-2-enoyl-[acyl-carrier protein] <=> Butyryl-[acp]. Butyryl-[acp] + NAD+ <=> But-2-enoyl-[acyl-carrier protein] + NADH + H+ (R04429, EC 1.3.1.9). Catalysed by enoyl-[acyl-carrier protein] reductase I: MOD1 (114169731). Alternatively: Butyryl-[acp] + NADP+ <=> But-2-enoyl-[acyl-carrier protein] + NADPH + H+ (R04430, EC 1.3.1.10, 1.3.1.-). Catalysed by enoyl-[acyl-carrier protein] reductase I: MOD1; mitochondrial enoyl-[acyl-carrier protein] reductase / trans-2-enoyl-CoA reductase: 114183423.
5) Butyryl-[acp] + Malonyl-[acyl-carrier protein] <=> 3-Oxohexanoyl-[acp]. Butyryl-[acp] + Malonyl-[acyl-carrier protein] <=> 3-Oxohexanoyl-[acp] + CO2 + Acyl-carrier protein (R04952, EC 2.3.1.179). Catalysed by 3-oxoacyl-[acyl-carrier-protein] synthase II: 114176177, FAB1, KASI, 114191655.
6) 3-Oxohexanoyl-[acp] <=> (3R)-3-Hydroxyhexanoyl-[acyl-carrier protein]. (3R)-3-Hydroxyhexanoyl-[acyl-carrier protein] + NADP+ <=> 3-Oxohexanoyl-[acp] + NADPH + H+ (R04953, EC 1.1.1.100). Catalysed by 3-oxoacyl-[acyl-carrier protein] reductase: 114162829, 114179958, 114181982.
7) (3R)-3-Hydroxyhexanoyl-[acyl-carrier protein] <=> trans-Hex-2-enoyl-[acp]. (3R)-3-Hydroxyhexanoyl-[acyl-carrier protein] <=> trans-Hex-2-enoyl-[acp] + H2O (R04954, EC 4.2.1.59). Catalysed by 3-hydroxyacyl-[acyl-carrier-protein] dehydratase: 114176047, 114187662.
8) trans-Hex-2-enoyl-[acp] <=> Hexanoyl-[acp]. Hexanoyl-[acp] + NAD+ <=> trans-Hex-2-enoyl-[acp] + NADH + H+ (R04955, EC 1.3.1.9). Catalysed by enoyl-[acyl-carrier protein] reductase I: MOD1. Alternatively: Hexanoyl-[acp] + NADP+ <=> trans-Hex-2-enoyl-[acp] + NADPH + H+ (R04956, EC 1.3.1.10, 1.3.1.-). Catalysed by enoyl-[acyl-carrier protein] reductase I: MOD1; mitochondrial enoyl-[acyl-carrier protein] reductase / trans-2-enoyl-CoA reductase: 114183423.
9) Hexanoyl-[acp] + Malonyl-[acyl-carrier protein] <=> 3-Oxooctanoyl-[acp]. Hexanoyl-[acp] + Malonyl-[acyl-carrier protein] <=> 3-Oxooctanoyl-[acp] + CO2 + Acyl-carrier protein (R04957, EC 2.3.1.179). Catalysed by 3-oxoacyl-[acyl-carrier-protein] synthase II: 114176177, FAB1, KASI, 114191655.
10) 3-Oxooctanoyl-[acp] <=> (3R)-3-Hydroxyoctanoyl-[acyl-carrier protein]. (3R)-3-Hydroxyoctanoyl-[acyl-carrier protein] + NADP+ <=> 3-Oxooctanoyl-[acp] + NADPH + H+ (R04536, EC 1.1.1.100). Catalysed by 3-oxoacyl-[acyl-carrier protein] reductase: 114162829, 114179958, 114181982.
11) (3R)-3-Hydroxyoctanoyl-[acyl-carrier protein] <=> trans-Oct-2-enoyl-[acp]. (3R)-3-Hydroxyoctanoyl-[acyl-carrier protein] <=> trans-Oct-2-enoyl-[acp] + H2O (R04537, EC 4.2.1.59). Catalysed by 3-hydroxyacyl-[acyl-carrier-protein] dehydratase: 114176047, 114187662.
12) trans-Oct-2-enoyl-[acp] <=> Octanoyl-[acp]. Octanoyl-[acp] + NAD+ <=> trans-Oct-2-enoyl-[acp] + NADH + H+ (R04958, EC 1.3.1.9). Catalysed by enoyl-[acyl-carrier protein] reductase I: MOD1. Alternatively: Octanoyl-[acp] + NADP+ <=> trans-Oct-2-enoyl-[acp] + NADPH + H+ (R04959, EC 1.3.1.10, 1.3.1.-). Catalysed by enoyl-[acyl-carrier protein] reductase I: MOD1; mitochondrial enoyl-[acyl-carrier protein] reductase / trans-2-enoyl-CoA reductase: 114183423.
13) Octanoyl-[acp] + Malonyl-[acyl-carrier protein] <=> 3-Oxodecanoyl-[acp]. Octanoyl-[acp] + Malonyl-[acyl-carrier protein] <=> 3-Oxodecanoyl-[acp] + CO2 + Acyl-carrier protein (R04960, EC 2.3.1.179). Catalysed by 3-oxoacyl-[acyl-carrier-protein] synthase II: 114176177, FAB1, KASI, 114191655.
14) 3-Oxodecanoyl-[acp] <=> (3R)-3-Hydroxydecanoyl-[acyl-carrier protein]. (3R)-3-Hydroxydecanoyl-[acyl-carrier protein] + NADP+ <=> 3-Oxodecanoyl-[acp] + NADPH (R04534, EC 1.1.1.100). Catalysed by 3-oxoacyl-[acyl-carrier protein] reductase: 114162829, 114179958, 114181982.
15) (3R)-3-Hydroxydecanoyl-[acyl-carrier protein] <=> trans-Dec-2-enoyl-[acp]. (3R)-3-Hydroxydecanoyl-[acyl-carrier protein] <=> trans-Dec-2-enoyl-[acp] + H2O (R04535, EC 4.2.1.59). Catalysed by 3-hydroxyacyl-[acyl-carrier-protein] dehydratase: 114176047, 114187662.
16) trans-Dec-2-enoyl-[acp] <=> Decanoyl-[acp]. Decanoyl-[acp] + NAD+ <=> trans-Dec-2-enoyl-[acp] + NADH + H+ (R04961, EC 1.3.1.9). Catalysed by enoyl-[acyl-carrier protein] reductase I: MOD1. Alternatively: Decanoyl-[acp] + NADP+ <=> trans-Dec-2-enoyl-[acp] + NADPH + H+ (R04962, EC 1.3.1.10, 1.3.1.-). Catalysed by enoyl-[acyl-carrier protein] reductase I: MOD1; mitochondrial enoyl-[acyl-carrier protein] reductase / trans-2-enoyl-CoA reductase: 114183423.
17) Decanoyl-[acp] + Malonyl-[acyl-carrier protein] <=> 3-Oxododecanoyl-[acp]. Decanoyl-[acp] + Malonyl-[acyl-carrier protein] <=> 3-Oxododecanoyl-[acp] + CO2 + Acyl-carrier protein (R04963, EC 2.3.1.179). Catalysed by 3-oxoacyl-[acyl-carrier-protein] synthase II: 114176177, FAB1, KASI, 114191655.
18) 3-Oxododecanoyl-[acp] <=> (3R)-3-Hydroxydodecanoyl-[acyl-carrier protein]. (3R)-3-Hydroxydodecanoyl-[acyl-carrier protein] + NADP+ <=> 3-Oxododecanoyl-[acp] + NADPH + H+ (R04964, EC 1.1.1.100). Catalysed by 3-oxoacyl-[acyl-carrier protein] reductase: 114162829, 114179958, 114181982.
19) (3R)-3-Hydroxydodecanoyl-[acyl-carrier protein] <=> trans-Dodec-2-enoyl-[acp]. (3R)-3-Hydroxydodecanoyl-[acyl-carrier protein] <=> trans-Dodec-2-enoyl-[acp] + H2O (R04965, EC 4.2.1.59). Catalysed by 3-hydroxyacyl-[acyl-carrier-protein] dehydratase: 114176047, 114187662.
20) trans-Dodec-2-enoyl-[acp] <=> Dodecanoyl-[acyl-carrier protein]. Dodecanoyl-[acyl-carrier protein] + NAD+ <=> trans-Dodec-2-enoyl-[acp] + NADH + H+ (R04724, EC 1.3.1.9). Catalysed by enoyl-[acyl-carrier protein] reductase I: MOD1. Alternatively: Dodecanoyl-[acyl-carrier protein] + NADP+ <=> trans-Dodec-2-enoyl-[acp] + NADPH + H+ (R04725, EC 1.3.1.10, 1.3.1.-). Catalysed by enoyl-[acyl-carrier protein] reductase I: MOD1; mitochondrial enoyl-[acyl-carrier protein] reductase / trans-2-enoyl-CoA reductase: 114183423.
21) Dodecanoyl-[acyl-carrier protein] + Malonyl-[acyl-carrier protein] <=> 3-Oxotetradecanoyl-[acp]. Dodecanoyl-[acyl-carrier protein] + Malonyl-[acyl-carrier protein] <=> 3-Oxotetradecanoyl-[acp] + CO2 + Acyl-carrier protein (R04726, EC 2.3.1.179). Catalysed by 3-oxoacyl-[acyl-carrier-protein] synthase II: 114176177, FAB1, KASI, 114191655.
22) 3-Oxotetradecanoyl-[acp] <=> (3R)-3-Hydroxytetradecanoyl-[acyl-carrier protein]. (3R)-3-Hydroxytetradecanoyl-[acyl-carrier protein] + NADP+ <=> 3-Oxotetradecanoyl-[acp] + NADPH + H+ (R04566, EC 1.1.1.100). Catalysed by 3-oxoacyl-[acyl-carrier protein] reductase: 114162829, 114179958, 114181982.
23) (3R)-3-Hydroxytetradecanoyl-[acyl-carrier protein] <=> trans-Tetradec-2-enoyl-[acp]. (3R)-3-Hydroxytetradecanoyl-[acyl-carrier protein] <=> trans-Tetradec-2-enoyl-[acp] + H2O (R04568, EC 4.2.1.59). Catalysed by 3-hydroxyacyl-[acyl-carrier-protein] dehydratase: 114176047, 114187662.
24) trans-Tetradec-2-enoyl-[acp] <=> Tetradecanoyl-[acp]. Tetradecanoyl-[acp] + NAD+ <=> trans-Tetradec-2-enoyl-[acp] + NADH + H+ (R04966, EC 1.3.1.9). Catalysed by enoyl-[acyl-carrier protein] reductase I: MOD1. Alternatively: Tetradecanoyl-[acp] + NADP+ <=> trans-Tetradec-2-enoyl-[acp] + NADPH + H+ (R04967, EC 1.3.1.10, 1.3.1.-). Catalysed by enoyl-[acyl-carrier protein] reductase I: MOD1; mitochondrial enoyl-[acyl-carrier protein] reductase / trans-2-enoyl-CoA reductase: 114183423.
25) Tetradecanoyl-[acp] + Malonyl-[acyl-carrier protein] <=> 3-Oxohexadecanoyl-[acp]. Tetradecanoyl-[acp] + Malonyl-[acyl-carrier protein] <=> 3-Oxohexadecanoyl-[acp] + CO2 + Acyl-carrier protein (R04968, EC 2.3.1.179). Catalysed by 3-oxoacyl-[acyl-carrier-protein] synthase II: 114176177, FAB1, KASI, 114191655.
26) 3-Oxohexadecanoyl-[acp] <=> (3R)-3-Hydroxypalmitoyl-[acyl-carrier protein]. (3R)-3-Hydroxypalmitoyl-[acyl-carrier protein] + NADP+ <=> 3-Oxohexadecanoyl-[acp] + NADPH + H+ (R04543, EC 1.1.1.100). Catalysed by 3-oxoacyl-[acyl-carrier protein] reductase: 114162829, 114179958, 114181982.
27) (3R)-3-Hydroxypalmitoyl-[acyl-carrier protein] <=> trans-Hexadec-2-enoyl-[acp]. (3R)-3-Hydroxypalmitoyl-[acyl-carrier protein] <=> trans-Hexadec-2-enoyl-[acp] + H2O (R04544, EC 4.2.1.59). Catalysed by 3-hydroxyacyl-[acyl-carrier-protein] dehydratase: 114176047, 114187662.
28) trans-Hexadec-2-enoyl-[acp] <=> Hexadecanoyl-[acp]. Hexadecanoyl-[acp] + NAD+ <=> trans-Hexadec-2-enoyl-[acp] + NADH + H+ (R04969, EC 1.3.1.9). Catalysed by enoyl-[acyl-carrier protein] reductase I: MOD1. Alternatively: Hexadecanoyl-[acp] + NADP+ <=> trans-Hexadec-2-enoyl-[acp] + NADPH + H+ (R04970, EC 1.3.1.10, 1.3.1.-). Catalysed by enoyl-[acyl-carrier protein] reductase I: MOD1; mitochondrial enoyl-[acyl-carrier protein] reductase / trans-2-enoyl-CoA reductase: 114183423.

Reaction sequence 2:
1) Palmitoyl-CoA <=> trans-Hexadec-2-enoyl-CoA. Palmitoyl-CoA + FAD <=> trans-Hexadec-2-enoyl-CoA + FADH2 (R01279, EC 1.3.8.7). Catalysed by acyl-CoA dehydrogenase: IBR3 (114163870).
2) trans-Hexadec-2-enoyl-CoA <=> (S)-3-Hydroxyhexadecanoyl-CoA. (S)-3-Hydroxyhexadecanoyl-CoA <=> trans-Hexadec-2-enoyl-CoA + H2O (R04738, EC 4.2.1.17). Catalysed by enoyl-CoA hydratase: ECHIA (114179801); enoyl-CoA hydratase/3-hydroxyacyl-CoA dehydrogenase: 114175727, 114175728, AIM1 (114182034).
3) (S)-3-Hydroxyhexadecanoyl-CoA <=> 3-Oxopalmitoyl-CoA. (S)-3-Hydroxyhexadecanoyl-CoA + NAD+ <=> 3-Oxopalmitoyl-CoA + NADH + H+ (R04737, EC 1.1.1.211, 1.1.1.35). Catalysed by enoyl-CoA hydratase/3-hydroxyacyl-CoA dehydrogenase: 114175727, 114175728, AIM1.
4) 3-Oxopalmitoyl-CoA <=> Tetradecanoyl-CoA + Acetyl-CoA. Tetradecanoyl-CoA + Acetyl-CoA <=> CoA + 3-Oxopalmitoyl-CoA (R03991, EC 2.3.1.16). Catalysed by acetyl-CoA acyltransferase 1: 114166224, PKT4 (114192697).
5) Tetradecanoyl-CoA <=> trans-Tetradec-2-enoyl-CoA. Tetradecanoyl-CoA + FAD <=> trans-Tetradec-2-enoyl-CoA + FADH2 (R03990, EC 1.3.8.7). Catalysed by acyl-CoA dehydrogenase: IBR3.
6) trans-Tetradec-2-enoyl-CoA <=> (S)-3-Hydroxytetradecanoyl-CoA. (S)-3-Hydroxytetradecanoyl-CoA <=> trans-Tetradec-2-enoyl-CoA + H2O (R04740, EC 4.2.1.17). Catalysed by enoyl-CoA hydratase: ECHIA; enoyl-CoA hydratase/3-hydroxyacyl-CoA dehydrogenase: 114175727, 114175728, AIM1.
7) (S)-3-Hydroxytetradecanoyl-CoA <=> 3-Oxotetradecanoyl-CoA. (S)-3-Hydroxytetradecanoyl-CoA + NAD+ <=> 3-Oxotetradecanoyl-CoA + NADH (R04739, EC 1.1.1.211, 1.1.1.35). Catalysed by enoyl-CoA hydratase/3-hydroxyacyl-CoA dehydrogenase: 114175727, 114175728, AIM1.
8) 3-Oxotetradecanoyl-CoA <=> Lauroyl-CoA + Acetyl-CoA. Lauroyl-CoA + Acetyl-CoA <=> CoA + 3-Oxotetradecanoyl-CoA (R03858, EC 2.3.1.16). Catalysed by acetyl-CoA acyltransferase 1: 114166224, PKT4.
9) Lauroyl-CoA <=> 2-trans-Dodecenoyl-CoA. Lauroyl-CoA + FAD <=> 2-trans-Dodecenoyl-CoA + FADH2 (R03857, EC 1.3.8.7). Catalysed by acyl-CoA dehydrogenase: IBR3.
10) 2-trans-Dodecenoyl-CoA <=> (S)-3-Hydroxydodecanoyl-CoA. (S)-3-Hydroxydodecanoyl-CoA <=> 2-trans-Dodecenoyl-CoA + H2O (R04170, EC 4.2.1.17). Catalysed by enoyl-CoA hydratase: ECHIA; enoyl-CoA hydratase/3-hydroxyacyl-CoA dehydrogenase: 114175727, 114175728, AIM1.
11) (S)-3-Hydroxydodecanoyl-CoA <=> 3-Oxododecanoyl-CoA. (S)-3-Hydroxydodecanoyl-CoA + NAD+ <=> 3-Oxododecanoyl-CoA + NADH + H+ (R04741, EC 1.1.1.211, 1.1.1.35). Catalysed by enoyl-CoA hydratase/3-hydroxyacyl-CoA dehydrogenase: 114175727, 114175728, AIM1.
12) 3-Oxododecanoyl-CoA <=> Decanoyl-CoA + Acetyl-CoA. Decanoyl-CoA + Acetyl-CoA <=> CoA + 3-Oxododecanoyl-CoA (R04742, EC 2.3.1.16). Catalysed by acetyl-CoA acyltransferase 1: 114166224, PKT4.
13) Decanoyl-CoA <=> trans-Dec-2-enoyl-CoA. Decanoyl-CoA + FAD <=> trans-Dec-2-enoyl-CoA + FADH2 (R04754, EC 1.3.8.7). Catalysed by acyl-CoA dehydrogenase: IBR3.
14) trans-Dec-2-enoyl-CoA <=> (S)-Hydroxydecanoyl-CoA. (S)-Hydroxydecanoyl-CoA <=> trans-Dec-2-enoyl-CoA + H2O (R04744, EC 4.2.1.17). Catalysed by enoyl-CoA hydratase: ECHIA; enoyl-CoA hydratase/3-hydroxyacyl-CoA dehydrogenase: 114175727, 114175728, AIM1.
15) (S)-Hydroxydecanoyl-CoA <=> 3-Oxodecanoyl-CoA. (S)-Hydroxydecanoyl-CoA + NAD+ <=> 3-Oxodecanoyl-CoA + NADH + H+ (R04743, EC 1.1.1.211, 1.1.1.35). Catalysed by enoyl-CoA hydratase/3-hydroxyacyl-CoA dehydrogenase: 114175727, 114175728, AIM1.
16) 3-Oxodecanoyl-CoA <=> Octanoyl-CoA + Acetyl-CoA. Octanoyl-CoA + Acetyl-CoA <=> CoA + 3-Oxodecanoyl-CoA (R03778, EC 2.3.1.16). Catalysed by acetyl-CoA acyltransferase 1: 114166224, PKT4.
17) Octanoyl-CoA <=> trans-Oct-2-enoyl-CoA. Octanoyl-CoA + FAD <=> trans-Oct-2-enoyl-CoA + FADH2 (R03777, EC 1.3.8.7). Catalysed by acyl-CoA dehydrogenase: IBR3.
18) trans-Oct-2-enoyl-CoA <=> (S)-3-Hydroxyoctanoyl-CoA. (S)-3-Hydroxyoctanoyl-CoA <=> trans-Oct-2-enoyl-CoA + H2O (R04746, EC 4.2.1.17). Catalysed by enoyl-CoA hydratase: ECHIA; enoyl-CoA hydratase/3-hydroxyacyl-CoA dehydrogenase: 114175727, 114175728, AIM1.
19) (S)-3-Hydroxyoctanoyl-CoA <=> 3-Oxooctanoyl-CoA. (S)-3-Hydroxyoctanoyl-CoA + NAD+ <=> 3-Oxooctanoyl-CoA + NADH + H+ (R04745, EC 1.1.1.211, 1.1.1.35). Catalysed by enoyl-CoA hydratase/3-hydroxyacyl-CoA dehydrogenase: 114175727, 114175728, AIM1.
20) 3-Oxooctanoyl-CoA <=> Hexanoyl-CoA + Acetyl-CoA. Hexanoyl-CoA + Acetyl-CoA <=> CoA + 3-Oxooctanoyl-CoA (R04747, EC 2.3.1.16). Catalysed by acetyl-CoA acyltransferase 1: 114166224, PKT4.
21) Hexanoyl-CoA <=> trans-Hex-2-enoyl-CoA. Hexanoyl-CoA + FAD <=> trans-Hex-2-enoyl-CoA + FADH2 (R04751, EC 1.3.8.7). Catalysed by acyl-CoA dehydrogenase: IBR3.
22) trans-Hex-2-enoyl-CoA <=> (S)-Hydroxyhexanoyl-CoA. (S)-Hydroxyhexanoyl-CoA <=> trans-Hex-2-enoyl-CoA + H2O (R04749, EC 4.2.1.17). Catalysed by enoyl-CoA hydratase: ECHIA; enoyl-CoA hydratase/3-hydroxyacyl-CoA dehydrogenase: 114175727, 114175728, AIM1.
23) (S)-Hydroxyhexanoyl-CoA <=> 3-Oxohexanoyl-CoA. (S)-Hydroxyhexanoyl-CoA + NAD+ <=> 3-Oxohexanoyl-CoA + NADH + H+ (R04748, EC 1.1.1.211, 1.1.1.35). Catalysed by enoyl-CoA hydratase/3-hydroxyacyl-CoA dehydrogenase: 114175727, 114175728, AIM1.
24) 3-Oxohexanoyl-CoA <=> Butanoyl-CoA + Acetyl-CoA. Acetyl-CoA + Butanoyl-CoA <=> CoA + 3-Oxohexanoyl-CoA (R01177, EC 2.3.1.16, 2.3.1.9). Catalysed by acetyl-CoA C-acetyltransferase: 114175812, ACAT2 (114194242); acetyl-CoA acyltransferase 1: 114166224, PKT4.
25) Butanoyl-CoA <=> Crotonoyl-CoA. Butanoyl-CoA + FAD <=> FADH2 + Crotonoyl-CoA (R01175, EC 1.3.8.7). Catalysed by acyl-CoA dehydrogenase: IBR3.
26) Crotonoyl-CoA <=> (S)-3-Hydroxybutanoyl-CoA. (S)-3-Hydroxybutanoyl-CoA <=> Crotonoyl-CoA + H2O (R03026, EC 4.2.1.17). Catalysed by enoyl-CoA hydratase: ECHIA; enoyl-CoA hydratase/3-hydroxyacyl-CoA dehydrogenase: 114175727, 114175728, AIM1.
27) (S)-3-Hydroxybutanoyl-CoA <=> Acetoacetyl-CoA. (S)-3-Hydroxybutanoyl-CoA + NAD+ <=> Acetoacetyl-CoA + NADH + H+ (R01975, EC 1.1.1.35). Catalysed by enoyl-CoA hydratase/3-hydroxyacyl-CoA dehydrogenase: 114175727, 114175728, AIM1.
28) Acetoacetyl-CoA <=> Acetyl-CoA. 2 Acetyl-CoA <=> CoA + Acetoacetyl-CoA (R00238, EC 2.3.1.16, 2.3.1.9). Catalysed by acetyl-CoA C-acetyltransferase: 114175812, ACAT2; acetyl-CoA acyltransferase 1: 114166224, PKT4.

Reaction sequence 3 (genes listed for only part of it):
1) (S)-2,3-Epoxysqualene <=> Cycloartenol (R03200, EC 5.4.99.8). Catalysed by cycloartenol synthase: 114166342, 114166874, 114181303, 114182005.
2) Cycloartenol <=> 24-Methylidenecycloartanol. Cycloartenol + S-Adenosyl-L-methionine <=> 24-Methylidenecycloartanol + S-Adenosyl-L-homocysteine (R07481, EC 2.1.1.41). Catalysed by sterol 24-C-methyltransferase: SMT1 (114165537).
3) 24-Methylidenecycloartanol <=> 3beta-Hydroxy-4beta,14alpha-dimethyl-9beta,19-cyclo-5alpha-ergost-24(24(1))-en-4alpha-carboxylate. 24-Methylidenecycloartanol + 6 Ferrocytochrome b5 + 3 Oxygen + 6 H+ <=> 3beta-Hydroxy-4beta,14alpha-dimethyl-9beta,19-cyclo-5alpha-ergost-24(24(1))-en-4alpha-carboxylate + 6 Ferricytochrome b5 + 4 H2O (R12377, EC 1.14.18.10). Catalysed by plant 4,4-dimethylsterol C-4alpha-methyl-monooxygenase: 114179939, 114185995.
4) 3beta-Hydroxy-4beta,14alpha-dimethyl-9beta,19-cyclo-5alpha-ergost-24(24(1))-en-4alpha-carboxylate <=> Cycloeucalenone. 3beta-Hydroxy-4beta,14alpha-dimethyl-9beta,19-cyclo-5alpha-ergost-24(24(1))-en-4alpha-carboxylate + NAD+ <=> Cycloeucalenone + NADH + CO2 + H+ (R12371, EC 1.1.1.418). Catalysed by plant 3beta-hydroxysteroid-4alpha-carboxylate 3-dehydrogenase: 114164232, 114170010.
5) Cycloeucalenone <=> Cycloeucalenol. Reaction R12399. No gene is listed for this step.
6) Cycloeucalenol <=> Obtusifoliol (R03775, EC 5.5.1.9). Catalysed by cycloeucalenol cycloisomerase: CPI1 (114196069).
7) Obtusifoliol <=> 4alpha-Methyl-5alpha-ergosta-8,14,24(28)-trien-3beta-ol. Obtusifoliol + 3 [Reduced NADPH---hemoprotein reductase] + 3 Oxygen <=> 4alpha-Methyl-5alpha-ergosta-8,14,24(28)-trien-3beta-ol + Formate + 3 [Oxidized NADPH---hemoprotein reductase] + 4 H2O (R05731, EC 1.14.14.154). Catalysed by sterol 14alpha-demethylase: CYP51G1 (114166877).
8) 4alpha-Methyl-5alpha-ergosta-8,14,24(28)-trien-3beta-ol <=> 4alpha-Methylfecosterol. 4alpha-Methyl-5alpha-ergosta-8,14,24(28)-trien-3beta-ol + NADPH + H+ <=> 4alpha-Methylfecosterol + NADP+ (R07483, EC 1.3.1.70). Catalysed by Delta14-sterol reductase: FK (114191993).
9) 4alpha-Methylfecosterol <=> 24-Methylenelophenol (R07484, EC 5.3.3.5). Catalysed by cholestenol Delta-isomerase: HYD1 (114180987).
10) 24-Methylenelophenol <=> 24-Ethylidenelophenol. S-Adenosyl-L-methionine + 24-Methylenelophenol <=> S-Adenosyl-L-homocysteine + 24-Ethylidenelophenol (R05776, EC 2.1.1.143). Catalysed by 24-methylenesterol C-methyltransferase: 114164155, 114193292.
11) 24-Ethylidenelophenol <=> 4alpha-Carboxy-stigmasta-7,24(24(1))-dien-3beta-ol. 24-Ethylidenelophenol + 6 Ferrocytochrome b5 + 3 Oxygen + 6 H+ <=> 4alpha-Carboxy-stigmasta-7,24(24(1))-dien-3beta-ol + 6 Ferricytochrome b5 + 4 H2O (R12379, EC 1.14.18.11). Catalysed by plant 4alpha-monomethylsterol monooxygenase: 114170147, 114173059.
12) 4alpha-Carboxy-stigmasta-7,24(24(1))-dien-3beta-ol <=> Avenastenone. 4alpha-Carboxy-stigmasta-7,24(24(1))-dien-3beta-ol + NAD+ <=> Avenastenone + NADH + CO2 + H+ (R12376, EC 1.1.1.418). Catalysed by plant 3beta-hydroxysteroid-4alpha-carboxylate 3-dehydrogenase: 114164232, 114170010.
13) Avenastenone <=> Delta7-Avenasterol. Reaction R12401. No gene is listed for this step.
14) Delta7-Avenasterol <=> 5-Dehydroavenasterol. Delta7-Avenasterol + 2 Ferrocytochrome b5 + Oxygen + 2 H+ <=> 5-Dehydroavenasterol + 2 Ferricytochrome b5 + 2 H2O (R07486, EC 1.14.19.20). Catalysed by Delta7-sterol 5-desaturase: 114181961.
15) 5-Dehydroavenasterol <=> Isofucosterol (R07487, EC 1.3.1.21). Catalysed by 7-dehydrocholesterol reductase: DWF5 (114167643).
16) Isofucosterol <=> beta-Sitosterol. Isofucosterol + NADPH + H+ <=> beta-Sitosterol + NADP+ (R07488, EC 1.3.1.-). Catalysed by Delta24-sterol reductase: DWF1 (114169185).
17) From the product of step 9: 24-Methylenelophenol <=> 3beta-Hydroxyergosta-7,24(24(1))-dien-4alpha-carboxylate. 24-Methylenelophenol + 6 Ferrocytochrome b5 + 3 Oxygen + 6 H+ <=> 3beta-Hydroxyergosta-7,24(24(1))-dien-4alpha-carboxylate + 6 Ferricytochrome b5 + 4 H2O (R12378, EC 1.14.18.11). Catalysed by plant 4alpha-monomethylsterol monooxygenase: 114170147, 114173059.
18) 3beta-Hydroxyergosta-7,24(24(1))-dien-4alpha-carboxylate <=> Episterone. 3beta-Hydroxyergosta-7,24(24(1))-dien-4alpha-carboxylate + NAD+ <=> Episterone + NADH + CO2 + H+ (R12375, EC 1.1.1.418). Catalysed by plant 3beta-hydroxysteroid-4alpha-carboxylate 3-dehydrogenase: 114164232, 114170010.
19) Episterone <=> Episterol. Reaction R12400. No gene is listed for this step.
20) Episterol <=> 5-Dehydroepisterol. Episterol + 2 Ferrocytochrome b5 + Oxygen + 2 H+ <=> 5-Dehydroepisterol + 2 Ferricytochrome b5 + 2 H2O (R07491, EC 1.14.19.20). Catalysed by Delta7-sterol 5-desaturase: 114181961.
21) 5-Dehydroepisterol <=> 24-Methylenecholesterol (R07492, EC 1.3.1.21). Catalysed by 7-dehydrocholesterol reductase: DWF5.
22) 24-Methylenecholesterol <=> Campesterol. 24-Methylenecholesterol + NADPH + H+ <=> Campesterol + NADP+ (R07493, EC 1.3.1.-). Catalysed by Delta24-sterol reductase: DWF1.

Reaction sequence 4:
1) Dolichyl phosphate <=> N-Acetyl-D-glucosaminyldiphosphodolichol. UDP-N-acetyl-alpha-D-glucosamine + Dolichyl phosphate <=> UMP + N-Acetyl-D-glucosaminyldiphosphodolichol (R05969, EC 2.7.8.15). Catalysed by UDP-N-acetylglucosamine--dolichyl-phosphate N-acetylglucosaminephosphotransferase: 114190625.
2) N-Acetyl-D-glucosaminyldiphosphodolichol <=> N,N'-Chitobiosyldiphosphodolichol. UDP-N-acetyl-D-glucosamine + N-Acetyl-D-glucosaminyldiphosphodolichol <=> UDP + N,N'-Chitobiosyldiphosphodolichol (R05970, EC 2.4.1.141). Catalysed by beta-1,4-N-acetylglucosaminyltransferase: 114181715; beta-1,4-N-acetylglucosaminyltransferase: 114169526, 114170327.
3) N,N'-Chitobiosyldiphosphodolichol <=> (GlcNAc)2 (Man)1 (PP-Dol)1. GDP-D-mannose + N,N'-Chitobiosyldiphosphodolichol <=> GDP + G00003 (R05972, EC 2.4.1.142). Catalysed by beta-1,4-mannosyltransferase: 114185244.
4) (GlcNAc)2 (Man)1 (PP-Dol)1 <=> (GlcNAc)2 (Man)2 (PP-Dol)1. GDP-D-mannose + G00003 <=> GDP + G00004 (R05973, EC 2.4.1.132). Catalysed by alpha-1,3/alpha-1,6-mannosyltransferase: 114183384.
5) (GlcNAc)2 (Man)2 (PP-Dol)1 <=> (GlcNAc)2 (Man)3 (PP-Dol)1. GDP-D-mannose + G00004 <=> GDP + G00005 (R06238, EC 2.4.1.257). Catalysed by alpha-1,3/alpha-1,6-mannosyltransferase: 114183384.
6) (GlcNAc)2 (Man)3 (PP-Dol)1 <=> (GlcNAc)2 (Man)4 (PP-Dol)1. G00005 + GDP-D-mannose <=> G10526 + GDP (R06127, EC 2.4.1.131). Catalysed by alpha-1,2-mannosyltransferase: LEW3 (114167279).
7) (GlcNAc)2 (Man)4 (PP-Dol)1 <=> (GlcNAc)2 (Man)5 (PP-Dol)1. G10526 + GDP-D-mannose <=> G00006 + GDP (R06128, EC 2.4.1.131). Catalysed by alpha-1,2-mannosyltransferase: LEW3.
8) (GlcNAc)2 (Man)5 (PP-Dol)1 <=> (GlcNAc)2 (Man)6 (PP-Dol)1. Dolichyl phosphate D-mannose + G00006 <=> Dolichyl phosphate + G10595 (R06258, EC 2.4.1.258). Catalysed by alpha-1,3-mannosyltransferase: ALG3 (114186261).
9) (GlcNAc)2 (Man)6 (PP-Dol)1 <=> (GlcNAc)2 (Man)7 (PP-Dol)1. Dolichyl phosphate D-mannose + G10595 <=> Dolichyl phosphate + G10596 (R06259, EC 2.4.1.259). Catalysed by alpha-1,2-mannosyltransferase: EBS3 (114186041).
10) (GlcNAc)2 (Man)7 (PP-Dol)1 <=> (GlcNAc)2 (Man)8 (PP-Dol)1. Dolichyl phosphate D-mannose + G10596 <=> Dolichyl phosphate + G10597 (R06260, EC 2.4.1.260). Catalysed by alpha-1,6-mannosyltransferase: ALG12 (114167535).
11) (GlcNAc)2 (Man)8 (PP-Dol)1 <=> (GlcNAc)2 (Man)9 (PP-Dol)1. Dolichyl phosphate D-mannose + G10597 <=> Dolichyl phosphate + G00007 (R06261, EC 2.4.1.261). Catalysed by alpha-1,2-mannosyltransferase: EBS3.
12) From the substrate of step 1: Dolichyl phosphate <=> Dolichyl beta-D-glucosyl phosphate. UDP-glucose + Dolichyl phosphate <=> UDP + Dolichyl beta-D-glucosyl phosphate (R01005, EC 2.4.1.117). Catalysed by dolichyl-phosphate beta-glucosyltransferase: 114185036.
13) Dolichyl beta-D-glucosyl phosphate + (GlcNAc)2 (Man)9 (PP-Dol)1 <=> (Glc)1 (GlcNAc)2 (Man)9 (PP-Dol)1. Dolichyl D-glucosyl phosphate + G00007 <=> Dolichyl phosphate + G10598 (R06262, EC 2.4.1.267). Catalysed by alpha-1,3-glucosyltransferase: 114182382.
14) (Glc)1 (GlcNAc)2 (Man)9 (PP-Dol)1 <=> (Glc)2 (GlcNAc)2 (Man)9 (PP-Dol)1. Dolichyl D-glucosyl phosphate + G10598 <=> Dolichyl phosphate + G10599 (R06263, EC 2.4.1.265). Catalysed by alpha-1,3-glucosyltransferase: 114191096.
15) (Glc)2 (GlcNAc)2 (Man)9 (PP-Dol)1 <=> (Glc)3 (GlcNAc)2 (Man)9 (PP-Dol)1. Dolichyl D-glucosyl phosphate + G10599 <=> Dolichyl phosphate + G00008 (R06264, EC 2.4.1.256). Catalysed by alpha-1,2-glucosyltransferase: ALG10 (114183103).

Reaction sequence 5:
1) CO2 + D-Ribulose 1,5-bisphosphate <=> 3-Phospho-D-glycerate. D-Ribulose 1,5-bisphosphate + CO2 + H2O <=> 2 3-Phospho-D-glycerate (R00024, EC 4.1.1.39). Catalysed by ribulose-bisphosphate carboxylase large chain: 114188473, rbcL (13080514); ribulose-bisphosphate carboxylase small chain: 114176527, 114180221, 114181279, 114181705.
2) 3-Phospho-D-glycerate <=> 3-Phospho-D-glyceroyl phosphate. ATP + 3-Phospho-D-glycerate <=> ADP + 3-Phospho-D-glyceroyl phosphate (R01512, EC 2.7.2.3). Catalysed by phosphoglycerate kinase: 114180550, 114180551, 114184634, 114185042.
3) 3-Phospho-D-glyceroyl phosphate <=> D-Glyceraldehyde 3-phosphate. D-Glyceraldehyde 3-phosphate + Orthophosphate + NAD+ <=> 3-Phospho-D-glyceroyl phosphate + NADH + H+ (R01061, EC 1.2.1.12). Catalysed by glyceraldehyde 3-phosphate dehydrogenase (phosphorylating): 114162103, 114162978, 114180992, 114181931, 114181932, 114192314, 114195781. Alternatively: D-Glyceraldehyde 3-phosphate + Orthophosphate + NADP+ <=> 3-Phospho-D-glyceroyl phosphate + NADPH + H+ (R01063, EC 1.2.1.13). Catalysed by glyceraldehyde-3-phosphate dehydrogenase (NADP+) (phosphorylating): 114162988, GAPB (114163307).
4) D-Glyceraldehyde 3-phosphate <=> Glycerone phosphate (R01015, EC 5.3.1.1). Catalysed by triosephosphate isomerase (TIM): TIM (114176414), TPI (114184200).
5) D-Glyceraldehyde 3-phosphate + Glycerone phosphate <=> D-Fructose 1,6-bisphosphate. D-Fructose 1,6-bisphosphate <=> Glycerone phosphate + D-Glyceraldehyde 3-phosphate (R01068, EC 4.1.2.13). Catalysed by fructose-bisphosphate aldolase, class I: 114162136, 114169948, 114190391, 114192045, PDE345 (114192080), 114193013, 114193306, 114195199.
6) D-Fructose 1,6-bisphosphate <=> D-Fructose 6-phosphate. D-Fructose 1,6-bisphosphate + H2O <=> D-Fructose 6-phosphate + Orthophosphate (R00762, EC 3.1.3.11). Catalysed by fructose-1,6-bisphosphatase I: 114175807, 114181804, HCEF1 (114183425), 114190652.
7) D-Fructose 6-phosphate + D-Glyceraldehyde 3-phosphate <=> D-Erythrose 4-phosphate + D-Xylulose 5-phosphate (R01067, EC 2.2.1.1). Catalysed by transketolase: 114173444, 114190750.
8) D-Erythrose 4-phosphate + Glycerone phosphate <=> Sedoheptulose 1,7-bisphosphate. Sedoheptulose 1,7-bisphosphate <=> Glycerone phosphate + D-Erythrose 4-phosphate (R01829, EC 4.1.2.13). Catalysed by fructose-bisphosphate aldolase, class I: 114162136, 114169948, 114190391, 114192045, PDE345, 114193013, 114193306, 114195199.
9) From the product of step 7: D-Erythrose 4-phosphate + D-Fructose 6-phosphate <=> Sedoheptulose 7-phosphate + D-Glyceraldehyde 3-phosphate. Sedoheptulose 7-phosphate + D-Glyceraldehyde 3-phosphate <=> D-Erythrose 4-phosphate + D-Fructose 6-phosphate (R08575, EC 2.2.1.2). Catalysed by transaldolase: 114175820, 114178980, TRA2 (114185084).
10) From the product of step 8: Sedoheptulose 1,7-bisphosphate <=> Sedoheptulose 7-phosphate. Sedoheptulose 1,7-bisphosphate + H2O <=> Sedoheptulose 7-phosphate + Orthophosphate (R01845, EC 3.1.3.37). Catalysed by sedoheptulose-bisphosphatase: SBPASE (114175563).
11) Sedoheptulose 7-phosphate + D-Glyceraldehyde 3-phosphate <=> D-Ribose 5-phosphate + D-Xylulose 5-phosphate (R01641, EC 2.2.1.1). Catalysed by transketolase: 114173444, 114190750.

This pathway is Metabolic pathways - Vigna unguiculata (cowpea).
KEGG pathway vun01100
Class: Pathway map
